# Cardiolipin Biosynthesis CL(10:0/15:0/15:1(9Z)/20:1(13Z)) (SMP0003990, PW004788)

Organism: Saccharomyces cerevisiae
Category: Metabolite Pathway / Metabolic

## Description
The biosynthesis of cardiolipin (CL) begins in the endoplasmic reticulum. Glycerone phosphate interacts with an NADPH resulting in the release of NADP and glycerol 3-phosphate. Glycerol 3-phosphate reacts with glycerol-3-phosphate O-acyltransferase resulting in the release of 1-acyl-sn-glycerol 3-phosphate (lysophosphatidic acid or LysoPA). The resulting compound reacts with an acyl-CoA via lysophosphatidate acyltransferase, resulting in the release of a phosphatidic acid (PA or 1,2-diacyl-sn-glycerol 3-phosphate). Phosphatidic acid is transported to the mitochondrial outer membrane. Once in, it gets transported into the mitochondrial inner membrane. The phosphatidic acid reacts with cytidine triphosphate through a phosphatidate cytidyltransferase resulting in the release of a CDP-diacylglycerol (CDP-DG). The resulting compound reacts with a glycerol 3-phosphate through a CDP-diacylglycerol-glycerol-3-phosphate 3-phosphatidyltransferase resulting in the release of cytidine monophosphate and phosphatidylglycerophosphate (PGP). PGP reacts with phosphatidylglycerophosphatase GEP4 resulting in the release of phosphatidylglycerol (PG). PG reacts with a CDP-DG through a cardiolipin synthase resulting in the release of CL and cytidine monophosphate. Cardiolipin remodelling begins with the removal of an acyl chain to form 1-monolysocardiolipin (1-MLCL) via the lipase Cld1p. This is followed by the enzyme Taz1p transferring an acyl chain from a phospholipid (e.g. phosphatidylcholine) to reform cardiolipin.

## Steps
1. Hydrogen Ion + Glycerone phosphate + NADPH => NADP + Glycerol 3-phosphate
2. (2E)-Hexadecenoyl-CoA + Glycerol 3-phosphate => Coenzyme A + 1-palmitoylglycerol 3-phosphate; catalysed by Glycerol-3-phosphate O-acyltransferase (GPT2, SCT1)
3. Palmityl-CoA + 1-palmitoylglycerol 3-phosphate => Coenzyme A + PA(10:0/15:0); catalysed by oleoyl-CoA: lysophosphatidate acyltransferase (LOA1, ALE1, TGL4, SLC1, TGL5)
4. Transport: PA(10:0/15:0) [Endoplasmic Reticulum] => PA(10:0/15:0) [Mitochondrial Outer Membrane]; transporter: ERMES COMPLEX (MMM1, MDM12, MDM10, MDM34)
5. Transport: PA(10:0/15:0) [Mitochondrial Outer Membrane] => PA(10:0/15:0) [Inner Membrane]; transporter: Ups1/Mdm35p heterodimer (UPS1, MDM35)
6. PA(10:0/15:0) + Cytidine triphosphate + Hydrogen Ion => CDP-DG(10:0/15:0) + Pyrophosphate; catalysed by Phosphatidate cytidylyltransferase (CDS1, TAM41); EC 2.7.7.41
7. CDP-DG(10:0/15:0) + Glycerol 3-phosphate => Cytidine monophosphate + PGP(16:0/16:0) + Hydrogen Ion; catalysed by CDP-diacylglycerol--glycerol-3-phosphate 3-phosphatidyltransferase (PGS1); EC 2.7.8.5
8. Water + PGP(16:0/16:0) => PG(16:0/16:0) + Phosphate; catalysed by Phosphatidylglycerophosphatase GEP4, mitochondrial (GEP4); EC 3.1.3.27
9. PG(16:0/16:0) + CDP-DG(15:1(9Z)/20:1(13Z)) => Cytidine monophosphate + Hydrogen Ion + CL(10:0/15:0/15:1(9Z)/20:1(13Z)); catalysed by Cardiolipin synthase (CMP-forming) (CRD1); EC 2.7.8.41
10. CL(10:0/15:0/15:1(9Z)/20:1(13Z)) => CL(10:0/15:0/15:1(9Z)/20:1(13Z)) (the change is not specified)
11. CL(10:0/15:0/15:1(9Z)/20:1(13Z)) => 1-MLCL(0:0/10:0/15:0/15:1(9Z)); catalysed by lipase Cldp1 (CENPK1137D_3078)
12. 1-MLCL(0:0/10:0/15:0/15:1(9Z)) => 2-MLCL(10:0/15:0/15:1(9Z)/0:0)
13. 2-MLCL(10:0/15:0/15:1(9Z)/0:0) => 2-MLCL(10:0/15:0/15:1(9Z)/0:0) (the change is not specified)
14. 2-MLCL(10:0/15:0/15:1(9Z)/0:0) => CL(10:0/15:0/15:1(9Z)/20:1(13Z)); catalysed by transacylase Taz1p (CENPK1137D_1833)

## Proteins
Glycerol-3-phosphate O-acyltransferase 2 (GPT2, P36148); Glycerol-3-phosphate O-acyltransferase 1 (SCT1, P32784); acyl-CoA:lyso-phospholipid acyltransferase (ALE1, Q08548); Probable 1-acyl-sn-glycerol-3-phosphate acyltransferase (SLC1, P33333); Lipase 4 (TGL4, P36165); Lysophosphatidic acid:oleoyl-CoA acyltransferase 1 (LOA1, Q06508); Lipase 5 (TGL5, Q12043); CDP-diacylglycerol--glycerol-3-phosphate 3-phosphatidyltransferase (PGS1, P25578); Phosphatidate cytidylyltransferase, mitochondrial (TAM41, P53230); Phosphatidylglycerophosphatase GEP4, mitochondrial (GEP4, P38812); Protein UPS1, mitochondrial (UPS1, Q05776); Mitochondrial distribution and morphology protein 34 (MDM34, P53083); Phosphatidate cytidylyltransferase (CDS1, P38221); Mitochondrial distribution and morphology protein 35 (MDM35, O60200); Maintenance of mitochondrial morphology protein 1 (MMM1, P41800); Mitochondrial distribution and morphology protein 10 (MDM10, P18409); Mitochondrial distribution and morphology protein 12 (MDM12, Q92328); Cardiolipin synthase (CMP-forming) (CRD1, Q07560); lipase Cldp1 (CENPK1137D_3078, N1P9W4); transacylase Taz1p (CENPK1137D_1833, N1NWI7)

## Metabolites
(2E)-Hexadecenoyl-CoA; 1-MLCL(0:0/10:0/15:0/15:1(9Z)); 1-palmitoylglycerol 3-phosphate; 2-MLCL(10:0/15:0/15:1(9Z)/0:0); CDP-DG(10:0/15:0); CDP-DG(15:1(9Z)/20:1(13Z)); CL(10:0/15:0/15:1(9Z)/20:1(13Z)); Coenzyme A; Cytidine monophosphate; Cytidine triphosphate; Glycerol 3-phosphate; Glycerone phosphate; Hydrogen Ion; NADP; NADPH; PA(10:0/15:0); PG(16:0/16:0); PGP(16:0/16:0); Palmityl-CoA; Phosphate; Pyrophosphate; Water

## References
PMID 8196651, PMID 7961476, PMID 15210723, PMID 7476212, PMID 8789261, PMID 9169874, PMID 11544256, PMID 8196765, PMID 24374639, PMID 7608137, PMID 1332308, PMID 8972579, PMID 8203164